Valine, leucine and isoleucine biosynthesis in an organism or community that the file does not name
Subsystem of 1496.6005.PATRIC.KEGGprot.bhi (csbl/cdifficile_diet_interactions), a genome-scale metabolic model of an organism or community that the file does not name. It holds 13 reactions and 7 genes.
The model file names no subsystems; reactions are grouped by the subsystem or pathway that their identifiers have in BiGG, VMH, KEGG or MetaCyc, so a group may be only a fragment of its pathway.
The model names genes by KEGG entries, such as cdc:CD196_1436. These are probably homologs, not this organism's own genes.

1. (S)-2-Acetolactate methylmutase, EC 1.1.1.86, 5.4.99.3
   (2S)-2-hydroxy-2-methyl-3-oxobutanoate <=> 2-Oxo-3-hydroxyisovalerate  (cytosol)
   Genes: cdc:CD196_1436

2. (R)-2,3-Dihydroxy-3-methylbutanoate:NADP+ oxidoreductase, EC 1.1.1.86
   NADP + 2,3-Dihydroxy-isovalerate <=> NADPH + H+ + 2-Oxo-3-hydroxyisovalerate  (cytosol)
   Genes: cdc:CD196_1436

3. (R)-2,3-Dihydroxy-3-methylpentanoate:NADP+ oxidoreductase, EC 1.1.1.86
   2,3-Dihydroxy-3-methylvalerate + NADP <=> NADPH + H+ + (R)-3-Hydroxy-3-methyl-2-oxopentanoate  (cytosol)
   Genes: cdc:CD196_1436

4. (S)-2-Aceto-2-hydroxybutanoate:NADP+ oxidoreductase (isomerizing), EC 1.1.1.86, 5.4.99.3
   2-Aceto-2-hydroxybutanoate <=> (R)-3-Hydroxy-3-methyl-2-oxopentanoate  (cytosol)
   Genes: cdc:CD196_1436

5. 2-Isopropylmalate Synthase, EC 2.3.3.13, 4.1.3.12
   3-Methyl-2-oxobutanoate + H2O + Acetyl-CoA => 2-Isopropylmalate + CoA + H+  (cytosol)
   Genes: cdc:CD196_0862

6. Isopropylmalate Isomerase, EC 4.2.1.33
   2-Isopropylmalate <=> H2O + 2-Isopropylmaleate  (cytosol)
   Genes: cdc:CD196_0864 or cdf:CD630_09900

7. Isopropylmalate Isomerase, EC 4.2.1.33
   3-Isopropylmalate <=> 2-Isopropylmaleate + H2O  (cytosol)
   Genes: cdc:CD196_0864 or cdf:CD630_09900

8. (R)-2-Methylmalate Hydro-Lyase, EC 4.2.1.35
   D-Citramalate <=> H2O + Citraconate  (cytosol)
   Genes: cdc:CD196_0864 or cdf:CD630_09900

9. 2-methylmaleate hydratase
   Citraconate + H2O <=> D-erythro-3-Methylmalate  (cytosol)
   Genes: cdc:CD196_0864 or cdf:CD630_09900

10. (2R,3S)-3-methylmalate:NAD+ oxidoreductase, EC 1.1.1.85
   NAD + D-erythro-3-Methylmalate => NADH + CO2 + 2-Oxobutyrate  (cytosol)
   Genes: cdc:CD196_0865

11. Acetolactate Synthase, EC 2.2.1.6
   Pyruvate + H+ + 2-Oxobutyrate <=> CO2 + 2-Aceto-2-hydroxybutanoate  (cytosol)
   Genes: cdc:CD196_1437

12. (2R,3S)-3-isopropylmalate:NAD+ oxidoreductase, EC 1.1.1.85
   NAD + 3-Isopropylmalate <=> 2-isopropyl-3-oxosuccinate + NADH + H+  (cytosol)
   Genes: cdc:CD196_0865

13. Dihydroxy-Acid Dehydratase, EC 4.2.1.9
   2,3-Dihydroxy-3-methylvalerate => H2O + 3MOP  (cytosol)
   Genes: cdc:CD196_1884